A KEGG organism pathway
Organism: Methanocaldococcus lauensis SG1 (Prokaryotes > Archaea > Methanobacteriota > Methanocaldococcus) (part 1 of 4)
Genes are placed on KEGG's reference pathway by orthology. The organism may not use every step.

Reaction sequence 1
1) 2-Oxoglutarate + Acetyl-CoA <=> (R)-2-Hydroxybutane-1,2,4-tricarboxylate. Acetyl-CoA + H2O + 2-Oxoglutarate <=> (R)-2-Hydroxybutane-1,2,4-tricarboxylate + CoA (R00271, EC 2.3.3.14). Catalysed by methanogen homocitrate synthase: aksA (MLASG1_1291).
2) (R)-2-Hydroxybutane-1,2,4-tricarboxylate <=> (Z)-But-1-ene-1,2,4-tricarboxylate. (R)-2-Hydroxybutane-1,2,4-tricarboxylate <=> (Z)-But-1-ene-1,2,4-tricarboxylate + H2O (R03444, EC 4.2.1.114). Catalysed by methanogen homoaconitase large subunit: hacA (MLASG1_0006); methanogen homoaconitase small subunit: hacB (MLASG1_1205).
3) (Z)-But-1-ene-1,2,4-tricarboxylate <=> Homoisocitrate. Homoisocitrate <=> (Z)-But-1-ene-1,2,4-tricarboxylate + H2O (R04371, EC 4.2.1.114). Catalysed by methanogen homoaconitase large subunit: hacA; methanogen homoaconitase small subunit: hacB.
Alternative to steps 2-3: (R)-2-Hydroxybutane-1,2,4-tricarboxylate <=> Homoisocitrate (R09720, EC 4.2.1.114). Catalysed by methanogen homoaconitase large subunit: hacA; methanogen homoaconitase small subunit: hacB.
4) Homoisocitrate <=> 2-Oxoadipate. Homoisocitrate + NAD+ <=> 2-Oxoadipate + CO2 + NADH + H+ (R01934, EC 1.1.1.87). Catalysed by methanogen homoisocitrate dehydrogenase: aksF (MLASG1_1116).
5) 2-Oxoadipate + Acetyl-CoA <=> (R)-(Homo)2-citrate. 2-Oxoadipate + Acetyl-CoA + H2O <=> (R)-(Homo)2-citrate + CoA (R08331, EC 2.3.3.-). Catalysed by methanogen homocitrate synthase: aksA.
6) (R)-(Homo)2-citrate <=> cis-(Homo)2-aconitate. (R)-(Homo)2-citrate <=> cis-(Homo)2-aconitate + H2O (R10392, EC 4.2.1.114). Catalysed by methanogen homoaconitase large subunit: hacA; methanogen homoaconitase small subunit: hacB.
7) cis-(Homo)2-aconitate <=> (-)-threo-Iso(homo)2-citrate. cis-(Homo)2-aconitate + H2O <=> (-)-threo-Iso(homo)2-citrate (R10393, EC 4.2.1.114). Catalysed by methanogen homoaconitase large subunit: hacA; methanogen homoaconitase small subunit: hacB.
Alternative to steps 6-7: (R)-(Homo)2-citrate <=> (-)-threo-Iso(homo)2-citrate (R10391, EC 4.2.1.114). Catalysed by methanogen homoaconitase large subunit: hacA; methanogen homoaconitase small subunit: hacB.
8) (-)-threo-Iso(homo)2-citrate <=> 2-Oxopimelate. (-)-threo-Iso(homo)2-citrate + NAD+ <=> 2-Oxopimelate + CO2 + NADH + H+ (R08214, EC 1.1.1.-). Catalysed by methanogen homoisocitrate dehydrogenase: aksF.
9) 2-Oxopimelate + Acetyl-CoA <=> (R)-(Homo)3-citrate. 2-Oxopimelate + Acetyl-CoA + H2O <=> (R)-(Homo)3-citrate + CoA (R08332, EC 2.3.3.-). Catalysed by methanogen homocitrate synthase: aksA.
10) (R)-(Homo)3-citrate <=> cis-(Homo)3-aconitate. (R)-(Homo)3-citrate <=> cis-(Homo)3-aconitate + H2O (R10395, EC 4.2.1.114). Catalysed by methanogen homoaconitase large subunit: hacA; methanogen homoaconitase small subunit: hacB.
11) cis-(Homo)3-aconitate <=> (-)-threo-Iso(homo)3-citrate. cis-(Homo)3-aconitate + H2O <=> (-)-threo-Iso(homo)3-citrate (R10396, EC 4.2.1.114). Catalysed by methanogen homoaconitase large subunit: hacA; methanogen homoaconitase small subunit: hacB.
Alternative to steps 10-11: (R)-(Homo)3-citrate <=> (-)-threo-Iso(homo)3-citrate (R10394, EC 4.2.1.114). Catalysed by methanogen homoaconitase large subunit: hacA; methanogen homoaconitase small subunit: hacB.
12) (-)-threo-Iso(homo)3-citrate <=> 2-Oxosuberate. (-)-threo-Iso(homo)3-citrate + NAD+ <=> 2-Oxosuberate + CO2 + NADH + H+ (R08215, EC 1.1.1.-). Catalysed by methanogen homoisocitrate dehydrogenase: aksF.

Reaction sequence 2
1) Uroporphyrinogen III <=> Precorrin 2. 2 S-Adenosyl-L-methionine + Uroporphyrinogen III <=> 2 S-Adenosyl-L-homocysteine + Precorrin 2 (R03194, EC 2.1.1.107). Catalysed by uroporphyrin-III C-methyltransferase: cobA (MLASG1_1342).
2) Precorrin 2 <=> Sirohydrochlorin. Precorrin 2 + NAD+ <=> Sirohydrochlorin + NADH + H+ (R03947, EC 1.3.1.76). Catalysed by precorrin-2 dehydrogenase: MLASG1_1330.
3) Sirohydrochlorin <=> Cobalt-sirohydrochlorin. Sirohydrochlorin + Cobalt ion <=> Cobalt-sirohydrochlorin + 2 H+ (R05807, EC 4.99.1.3). Catalysed by sirohydrochlorin cobalto/nickelchelatase: cbiX (MLASG1_0218).
4) Cobalt-sirohydrochlorin <=> Cobalt-factor III. Cobalt-sirohydrochlorin + S-Adenosyl-L-methionine <=> Cobalt-factor III + S-Adenosyl-L-homocysteine (R05808, EC 2.1.1.151). Catalysed by precorrin-2/cobalt-factor-2 C20-methyltransferase: cbiL (MLASG1_1415).
5) Cobalt-factor III <=> Cobalt-precorrin 4. S-Adenosyl-L-methionine + Cobalt-factor III + Reduced acceptor <=> S-Adenosyl-L-homocysteine + Cobalt-precorrin 4 + Acceptor (R11580, EC 2.1.1.272). Catalysed by precorrin-3B C17-methyltransferase / cobalt-factor III methyltransferase: cbiH (MLASG1_0565).
6) Cobalt-precorrin 4 <=> Cobalt-precorrin 5A. Cobalt-precorrin 4 + S-Adenosyl-L-methionine <=> Cobalt-precorrin 5A + S-Adenosyl-L-homocysteine (R05810, EC 2.1.1.271). Catalysed by precorrin-4/cobalt-precorrin-4 C11-methyltransferase: cbiF (MLASG1_0422).
7) Cobalt-precorrin 5A <=> Cobalt-precorrin 5B. Cobalt-precorrin 5A + H2O <=> Cobalt-precorrin 5B + Acetaldehyde (R07772, EC 3.7.1.12). Catalysed by cobalt-precorrin 5A hydrolase: cbiG (MLASG1_0743).
8) Cobalt-precorrin 5B <=> Cobalt-precorrin 6. Cobalt-precorrin 5B + S-Adenosyl-L-methionine <=> Cobalt-precorrin 6 + S-Adenosyl-L-homocysteine (R07773, EC 2.1.1.195). Catalysed by cobalt-precorrin-5B (C1)-methyltransferase: cbiD (MLASG1_0523).
9) Cobalt-precorrin 6 <=> Cobalt-dihydro-precorrin 6. Cobalt-precorrin 6 + NADH + H+ <=> Cobalt-dihydro-precorrin 6 + NAD+ (R05812, EC 1.3.1.106). Catalysed by precorrin-6A/cobalt-precorrin-6A reductase: cbiJ (MLASG1_1221).
10) Cobalt-dihydro-precorrin 6 <=> Cobalt-precorrin 7. Cobalt-dihydro-precorrin 6 + S-Adenosyl-L-methionine <=> Cobalt-precorrin 7 + S-Adenosyl-L-homocysteine + CO2 (R07774, EC 2.1.1.196). Catalysed by cobalt-precorrin-6B (C15)-methyltransferase: cbiT (MLASG1_1304).
11) Cobalt-precorrin 7 <=> Cobalt-precorrin 8. Cobalt-precorrin 7 + S-Adenosyl-L-methionine <=> Cobalt-precorrin 8 + S-Adenosyl-L-homocysteine (R07775, EC 2.1.1.289). Catalysed by cobalt-precorrin-7 (C5)-methyltransferase: cbiE (MLASG1_1376).
12) Cobalt-precorrin 8 <=> Cobyrinate (R05814, EC 5.4.99.60). Catalysed by precorrin-8X/cobalt-precorrin-8 methylmutase: cbiC (MLASG1_0878).
13) Cobyrinate <=> Cob(II)yrinate a,c diamide. Cobyrinate + 2 L-Glutamine + 2 ATP + 2 H2O <=> Cob(II)yrinate a,c diamide + 2 L-Glutamate + 2 ADP + 2 Orthophosphate (R05815, EC 6.3.5.11). Catalysed by cobyrinic acid a,c-diamide synthase: cbiA (MLASG1_1023).

Reaction sequence 3
1) alpha-D-Glucose <=> alpha-D-Glucose 6-phosphate. alpha-D-Glucose + ADP <=> alpha-D-Glucose 6-phosphate + AMP (R09085, EC 2.7.1.147). Catalysed by ADP-dependent phosphofructokinase/glucokinase: pfkC (MLASG1_0234).
2) alpha-D-Glucose 6-phosphate <=> D-Fructose 6-phosphate (R13199, EC 5.3.1.9). Catalysed by glucose-6-phosphate isomerase: pgi (MLASG1_0235).
3) D-Fructose 6-phosphate <=> D-Fructose 1,6-bisphosphate. ADP + D-Fructose 6-phosphate <=> AMP + D-Fructose 1,6-bisphosphate (R05805, EC 2.7.1.146). Catalysed by ADP-dependent phosphofructokinase/glucokinase: pfkC.
4) D-Fructose 1,6-bisphosphate <=> Glycerone phosphate + D-Glyceraldehyde 3-phosphate (R01068, EC 4.1.2.13). Catalysed by fructose 1,6-bisphosphate aldolase/phosphatase: fbp (MLASG1_1289); fructose-bisphosphate aldolase / 6-deoxy-5-ketofructose 1-phosphate synthase: MLASG1_0429; fructose-bisphosphate aldolase / 2-amino-3,7-dideoxy-D-threo-hept-6-ulosonate synthase: aroA (MLASG1_0944).
5) Glycerone phosphate <=> D-Glyceraldehyde 3-phosphate. D-Glyceraldehyde 3-phosphate <=> Glycerone phosphate (R01015, EC 5.3.1.1). Catalysed by triosephosphate isomerase (TIM): tpiA (MLASG1_0951).
6) D-Glyceraldehyde 3-phosphate <=> 3-Phospho-D-glyceroyl phosphate. D-Glyceraldehyde 3-phosphate + Orthophosphate + NAD+ <=> 3-Phospho-D-glyceroyl phosphate + NADH + H+ (R01061, EC 1.2.1.59). Catalysed by glyceraldehyde-3-phosphate dehydrogenase (NAD(P)+) (phosphorylating): gap (MLASG1_0746). Alternatively: D-Glyceraldehyde 3-phosphate + Orthophosphate + NADP+ <=> 3-Phospho-D-glyceroyl phosphate + NADPH + H+ (R01063, EC 1.2.1.59). Catalysed by glyceraldehyde-3-phosphate dehydrogenase (NAD(P)+) (phosphorylating): gap.
7) 3-Phospho-D-glyceroyl phosphate <=> 3-Phospho-D-glycerate. ATP + 3-Phospho-D-glycerate <=> ADP + 3-Phospho-D-glyceroyl phosphate (R01512, EC 2.7.2.3). Catalysed by phosphoglycerate kinase: pgk (MLASG1_0114).
Alternative to steps 6-7: D-Glyceraldehyde 3-phosphate <=> 3-Phospho-D-glycerate. D-Glyceraldehyde 3-phosphate + H2O + 2 Oxidized ferredoxin <=> 3-Phospho-D-glycerate + 2 H+ + 2 Reduced ferredoxin (R07159, EC 1.2.7.6). Catalysed by glyceraldehyde-3-phosphate dehydrogenase (ferredoxin): MLASG1_0727.
8) 3-Phospho-D-glycerate <=> 2-Phospho-D-glycerate. 2-Phospho-D-glycerate <=> 3-Phospho-D-glycerate (R01518, EC 5.4.2.12). Catalysed by 2,3-bisphosphoglycerate-independent phosphoglycerate mutase: apgM (MLASG1_0241), apgM (MLASG1_0353).
9) 2-Phospho-D-glycerate <=> Phosphoenolpyruvate. 2-Phospho-D-glycerate <=> Phosphoenolpyruvate + H2O (R00658, EC 4.2.1.11). Catalysed by enolase 1/2/3: eno (MLASG1_0042).
10) Phosphoenolpyruvate <=> Pyruvate. ATP + Pyruvate <=> ADP + Phosphoenolpyruvate (R00200, EC 2.7.1.40). Catalysed by pyruvate kinase: MLASG1_0798.

Reaction sequence 4
1) CO2 <=> Formylmethanofuran. Formylmethanofuran + 2 Oxidized ferredoxin + H2O <=> Methanofuran + 2 Reduced ferredoxin + CO2 + 2 H+ (R03015, EC 1.2.7.12). Catalysed by formylmethanofuran dehydrogenase subunit A: fwdA (MLASG1_0412); formylmethanofuran dehydrogenase subunit B: MLASG1_0714; formylmethanofuran dehydrogenase subunit C: fwdC (MLASG1_0414); formylmethanofuran dehydrogenase subunit D: fwdD (MLASG1_0411); 4Fe-4S ferredoxin: fwdE (MLASG1_0408); 4Fe-4S ferredoxin: fwdF (MLASG1_0409); 4Fe-4S ferredoxin: fwdG (MLASG1_0410).
2) Formylmethanofuran <=> 5-Formyl-5,6,7,8-tetrahydromethanopterin. Formylmethanofuran + 5,6,7,8-Tetrahydromethanopterin <=> Methanofuran + 5-Formyl-5,6,7,8-tetrahydromethanopterin (R03390, EC 2.3.1.101). Catalysed by formylmethanofuran--tetrahydromethanopterin N-formyltransferase: ftr (MLASG1_1139).
3) 5-Formyl-5,6,7,8-tetrahydromethanopterin <=> 5,10-Methenyltetrahydromethanopterin. 5,10-Methenyltetrahydromethanopterin + H2O <=> 5-Formyl-5,6,7,8-tetrahydromethanopterin + H+ (R03464, EC 3.5.4.27). Catalysed by methenyltetrahydromethanopterin cyclohydrolase: mch (MLASG1_1287).
4) 5,10-Methenyltetrahydromethanopterin <=> 5,10-Methylenetetrahydromethanopterin. 5,10-Methylenetetrahydromethanopterin + Coenzyme F420 + H+ <=> 5,10-Methenyltetrahydromethanopterin + Reduced coenzyme F420 (R04456, EC 1.5.98.1). Catalysed by methylenetetrahydromethanopterin dehydrogenase: mtd (MLASG1_0617). Alternatively: 5,10-Methenyltetrahydromethanopterin + Hydrogen <=> 5,10-Methylenetetrahydromethanopterin + H+ (R04455, EC 1.12.98.2). Catalysed by 5,10-methenyltetrahydromethanopterin hydrogenase: hmd (MLASG1_1401).
5) 5,10-Methylenetetrahydromethanopterin <=> 5-Methyl-5,6,7,8-tetrahydromethanopterin. 5,10-Methylenetetrahydromethanopterin + Reduced coenzyme F420 <=> 5-Methyl-5,6,7,8-tetrahydromethanopterin + Coenzyme F420 (R04464, EC 1.5.98.2). Catalysed by 5,10-methylenetetrahydromethanopterin reductase: mer (MLASG1_0449).
6) 5-Methyl-5,6,7,8-tetrahydromethanopterin + Coenzyme M => 2-(Methylthio)ethanesulfonate. 5-Methyl-5,6,7,8-tetrahydromethanopterin + Coenzyme M + 2 Sodium cation(side 1) <=> 5,6,7,8-Tetrahydromethanopterin + 2-(Methylthio)ethanesulfonate + 2 Sodium cation(side 2) (R04347, EC 7.2.1.4). Catalysed by tetrahydromethanopterin S-methyltransferase subunit A: mtrA (MLASG1_1527); tetrahydromethanopterin S-methyltransferase subunit B: mtrB (MLASG1_1528); tetrahydromethanopterin S-methyltransferase subunit C: mtrC (MLASG1_1529); tetrahydromethanopterin S-methyltransferase subunit D: mtrD (MLASG1_1530); tetrahydromethanopterin S-methyltransferase subunit E: mtrE (MLASG1_1531); tetrahydromethanopterin S-methyltransferase subunit G: mtrG (MLASG1_1525); tetrahydromethanopterin S-methyltransferase subunit H: mtrH (MLASG1_1524).
7) 2-(Methylthio)ethanesulfonate + Coenzyme B <=> Methane + Coenzyme M 7-mercaptoheptanoylthreonine-phosphate heterodisulfide. Coenzyme B + 2-(Methylthio)ethanesulfonate <=> Coenzyme M 7-mercaptoheptanoylthreonine-phosphate heterodisulfide + Methane (R04541, EC 2.8.4.1). Catalysed by methyl-coenzyme M reductase alpha subunit: mcrA (MLASG1_1532); methyl-coenzyme M reductase beta subunit: mcrB (MLASG1_1536); methyl-coenzyme M reductase gamma subunit: mcrG (MLASG1_1533).
8) Coenzyme M 7-mercaptoheptanoylthreonine-phosphate heterodisulfide <=> Coenzyme B + Coenzyme M. Coenzyme B + Coenzyme M + 2 Oxidized ferredoxin <=> Coenzyme M 7-mercaptoheptanoylthreonine-phosphate heterodisulfide + 2 Reduced ferredoxin + 2 H+ (R11931, EC 1.8.7.3). Catalysed by heterodisulfide reductase subunit A2: MLASG1_0721; heterodisulfide reductase subunit B2: hdrB (MLASG1_0762), hdrB (MLASG1_1448); heterodisulfide reductase subunit C2: hdrC (MLASG1_0761), hdrC (MLASG1_1449). Alternatively: Coenzyme B + Coenzyme M + 2 Coenzyme F420 + 2 Reduced ferredoxin + 2 H+ <=> Coenzyme M 7-mercaptoheptanoylthreonine-phosphate heterodisulfide + 2 Reduced coenzyme F420 + 2 Oxidized ferredoxin (R11928, EC 1.8.98.4). Catalysed by heterodisulfide reductase subunit A2: MLASG1_0721; heterodisulfide reductase subunit B2: hdrB; heterodisulfide reductase subunit C2: hdrC. Alternatively: Coenzyme B + Coenzyme M + 2 Reduced ferredoxin + 2 H+ <=> Coenzyme M 7-mercaptoheptanoylthreonine-phosphate heterodisulfide + 2 Oxidized ferredoxin + 2 Hydrogen (R11943, EC 1.8.98.5). Catalysed by heterodisulfide reductase subunit A2: MLASG1_0721; heterodisulfide reductase subunit B2: hdrB; heterodisulfide reductase subunit C2: hdrC; F420-non-reducing hydrogenase large subunit: vhuA (MLASG1_0718); F420-non-reducing hydrogenase iron-sulfur subunit: vhuD (MLASG1_0720); F420-non-reducing hydrogenase small subunit: vhuG (MLASG1_0719). Alternatively: Coenzyme B + Coenzyme M + 2 Reduced ferredoxin + 2 CO2 + 2 H+ <=> Coenzyme M 7-mercaptoheptanoylthreonine-phosphate heterodisulfide + 2 Oxidized ferredoxin + 2 Formate (R11944, EC 1.8.98.6). Catalysed by formate dehydrogenase (coenzyme F420) beta subunit: fdhB (MLASG1_0358); heterodisulfide reductase subunit A2: MLASG1_0721; heterodisulfide reductase subunit B2: hdrB; heterodisulfide reductase subunit C2: hdrC; F420-non-reducing hydrogenase iron-sulfur subunit: vhuD; formate dehydrogenase (coenzyme F420) alpha subunit: MLASG1_0357, MLASG1_1372.

Reaction sequence 5
1) Pyruvate <=> (S)-2-Acetolactate. (S)-2-Acetolactate + CO2 <=> 2 Pyruvate (R00226, EC 2.2.1.6). Catalysed by acetolactate synthase I/II/III large subunit: MLASG1_0008, ilvB (MLASG1_1177); acetolactate synthase I/III small subunit: ilvH (MLASG1_0887).
2) (S)-2-Acetolactate <=> 3-Hydroxy-3-methyl-2-oxobutanoic acid (R05071, EC 1.1.1.86). Catalysed by ketol-acid reductoisomerase: ilvC (MLASG1_1056).
3) 3-Hydroxy-3-methyl-2-oxobutanoic acid => (R)-2,3-Dihydroxy-3-methylbutanoate. (R)-2,3-Dihydroxy-3-methylbutanoate + NADP+ <=> 3-Hydroxy-3-methyl-2-oxobutanoic acid + NADPH + H+ (R04440, EC 1.1.1.86). Catalysed by ketol-acid reductoisomerase: ilvC.
Alternative to steps 2-3: (S)-2-Acetolactate => (R)-2,3-Dihydroxy-3-methylbutanoate. (R)-2,3-Dihydroxy-3-methylbutanoate + NADP+ <=> (S)-2-Acetolactate + NADPH + H+ (R04439, EC 1.1.1.86). Catalysed by ketol-acid reductoisomerase: ilvC.
4) (R)-2,3-Dihydroxy-3-methylbutanoate <=> 3-Methyl-2-oxobutanoic acid. (R)-2,3-Dihydroxy-3-methylbutanoate <=> 3-Methyl-2-oxobutanoic acid + H2O (R04441, EC 4.2.1.9). Catalysed by dihydroxy-acid dehydratase: ilvD (MLASG1_1321).
5) 3-Methyl-2-oxobutanoic acid <=> L-Valine. L-Valine + 2-Oxoglutarate <=> 3-Methyl-2-oxobutanoic acid + L-Glutamate (R01214, EC 2.6.1.42). Catalysed by branched-chain amino acid aminotransferase: ilvE (MLASG1_0516).
6) New starting compound: 2-Oxobutanoate <=> (S)-2-Aceto-2-hydroxybutanoate. Pyruvate + 2-Oxobutanoate <=> (S)-2-Aceto-2-hydroxybutanoate + CO2 (R08648, EC 2.2.1.6). Catalysed by acetolactate synthase I/II/III large subunit: MLASG1_0008, ilvB; acetolactate synthase I/III small subunit: ilvH.
7) (S)-2-Aceto-2-hydroxybutanoate <=> (R)-3-Hydroxy-3-methyl-2-oxopentanoate (R05069, EC 1.1.1.86). Catalysed by ketol-acid reductoisomerase: ilvC.
8) (R)-3-Hydroxy-3-methyl-2-oxopentanoate => (R)-2,3-Dihydroxy-3-methylpentanoate. (R)-2,3-Dihydroxy-3-methylpentanoate + NADP+ <=> (R)-3-Hydroxy-3-methyl-2-oxopentanoate + NADPH + H+ (R05068, EC 1.1.1.86). Catalysed by ketol-acid reductoisomerase: ilvC.
9) (R)-2,3-Dihydroxy-3-methylpentanoate <=> (S)-3-Methyl-2-oxopentanoic acid. (R)-2,3-Dihydroxy-3-methylpentanoate <=> (S)-3-Methyl-2-oxopentanoic acid + H2O (R05070, EC 4.2.1.9). Catalysed by dihydroxy-acid dehydratase: ilvD.
10) (S)-3-Methyl-2-oxopentanoic acid <=> L-Isoleucine. L-Isoleucine + 2-Oxoglutarate <=> (S)-3-Methyl-2-oxopentanoic acid + L-Glutamate (R02199, EC 2.6.1.42). Catalysed by branched-chain amino acid aminotransferase: ilvE.

Reaction sequence 6
1) L-Aspartate <=> 4-Phospho-L-aspartate. ATP + L-Aspartate <=> ADP + 4-Phospho-L-aspartate (R00480, EC 2.7.2.4). Catalysed by aspartate kinase: MLASG1_0979.
2) 4-Phospho-L-aspartate <=> L-Aspartate 4-semialdehyde. L-Aspartate 4-semialdehyde + Orthophosphate + NADP+ <=> 4-Phospho-L-aspartate + NADPH + H+ (R02291, EC 1.2.1.11). Catalysed by aspartate-semialdehyde dehydrogenase: asd (MLASG1_1546).
3) L-Aspartate 4-semialdehyde <=> (2S,4S)-4-Hydroxy-2,3,4,5-tetrahydrodipicolinate. L-Aspartate 4-semialdehyde + Pyruvate <=> (2S,4S)-4-Hydroxy-2,3,4,5-tetrahydrodipicolinate + H2O (R10147, EC 4.3.3.7). Catalysed by 4-hydroxy-tetrahydrodipicolinate synthase: dapA (MLASG1_0032).
4) (2S,4S)-4-Hydroxy-2,3,4,5-tetrahydrodipicolinate <=> 2,3,4,5-Tetrahydrodipicolinate. 2,3,4,5-Tetrahydrodipicolinate + NAD+ + H2O <=> (2S,4S)-4-Hydroxy-2,3,4,5-tetrahydrodipicolinate + NADH + H+ (R04198, EC 1.17.1.8). Catalysed by 4-hydroxy-tetrahydrodipicolinate reductase: dapB (MLASG1_1314). Alternatively: 2,3,4,5-Tetrahydrodipicolinate + NADP+ + H2O <=> (2S,4S)-4-Hydroxy-2,3,4,5-tetrahydrodipicolinate + NADPH + H+ (R04199, EC 1.17.1.8). Catalysed by 4-hydroxy-tetrahydrodipicolinate reductase: dapB.
5) 2,3,4,5-Tetrahydrodipicolinate <=> LL-2,6-Diaminoheptanedioate. LL-2,6-Diaminoheptanedioate + 2-Oxoglutarate <=> 2,3,4,5-Tetrahydrodipicolinate + L-Glutamate + H2O (R07613, EC 2.6.1.83). Catalysed by LL-diaminopimelate aminotransferase: dapL (MLASG1_0957).
6) LL-2,6-Diaminoheptanedioate <=> meso-2,6-Diaminoheptanedioate (R02735, EC 5.1.1.7). Catalysed by diaminopimelate epimerase: dapF (MLASG1_0936).
7) meso-2,6-Diaminoheptanedioate <=> L-Lysine. meso-2,6-Diaminoheptanedioate <=> L-Lysine + CO2 (R00451, EC 4.1.1.20). Catalysed by diaminopimelate decarboxylase: lysA (MLASG1_1283).

Reaction sequence 7 (genes listed for only part of it)
1) Acetyl-CoA <=> Acetoacetyl-CoA. 2 Acetyl-CoA <=> CoA + Acetoacetyl-CoA (R00238, EC 2.3.1.9). Catalysed by acetyl-CoA C-acetyltransferase: MLASG1_1053.
2) Acetoacetyl-CoA + Acetyl-CoA <=> (S)-3-Hydroxy-3-methylglutaryl-CoA. (S)-3-Hydroxy-3-methylglutaryl-CoA + CoA <=> Acetyl-CoA + H2O + Acetoacetyl-CoA (R01978, EC 2.3.3.10). Catalysed by hydroxymethylglutaryl-CoA synthase: MLASG1_1054.
3) (S)-3-Hydroxy-3-methylglutaryl-CoA <=> (R)-Mevalonate. (R)-Mevalonate + CoA + 2 NADP+ <=> (S)-3-Hydroxy-3-methylglutaryl-CoA + 2 NADPH + 2 H+ (R02082, EC 1.1.1.34). Catalysed by hydroxymethylglutaryl-CoA reductase (NADPH): hmgA (MLASG1_0627).
4) (R)-Mevalonate <=> (R)-5-Phosphomevalonate. ATP + (R)-Mevalonate <=> ADP + (R)-5-Phosphomevalonate (R02245, EC 2.7.1.36). Catalysed by mevalonate kinase: mvk (MLASG1_0394).
5) (R)-5-Phosphomevalonate <=> trans-Anhydromevalonate 5-phosphate. (R)-5-Phosphomevalonate <=> trans-Anhydromevalonate 5-phosphate + H2O (R12894, EC 4.2.1.182). Catalysed by phosphomecalonate degydratase small subunit: MLASG1_0646; phosphomecalonate degydratase large subunit: MLASG1_0655.
6) trans-Anhydromevalonate 5-phosphate <=> Isopentenyl phosphate. trans-Anhydromevalonate 5-phosphate <=> Isopentenyl phosphate + CO2 (R12895, EC 4.1.1.126). Catalysed by flavin prenyltransferase: ubiX (MLASG1_0974); anhydromevalonate phosphate decarboxylase: MLASG1_0345.
7) From the product of step 3: (R)-Mevalonate <=> (R)-Mevalonate 3-phosphate. Reaction R10779. No gene is listed for this step.
8) (R)-Mevalonate 3-phosphate <=> (R)-Mevalonate 3,5-bisphosphate. Reaction R10780. No gene is listed for this step.
9) (R)-Mevalonate 3,5-bisphosphate <=> Isopentenyl phosphate. Reaction R10781. No gene is listed for this step.
10) Isopentenyl phosphate <=> Isopentenyl diphosphate. ATP + Isopentenyl phosphate <=> ADP + Isopentenyl diphosphate (R10093, EC 2.7.4.26). Catalysed by isopentenyl phosphate kinase: MLASG1_0439.
11) Isopentenyl diphosphate <=> Dimethylallyl diphosphate (R01123, EC 5.3.3.2). Catalysed by isopentenyl-diphosphate Delta-isomerase: fni (MLASG1_1516).

Reaction sequence 8
1) Acetyl-CoA <=> Pyruvate. 2 Reduced ferredoxin + Acetyl-CoA + CO2 + 2 H+ <=> 2 Oxidized ferredoxin + Pyruvate + CoA (R01196, EC 1.2.7.1, 1.2.7.11). Catalysed by pyruvate ferredoxin oxidoreductase alpha subunit: porA (MLASG1_1042); pyruvate ferredoxin oxidoreductase beta subunit: porB (MLASG1_1041); pyruvate ferredoxin oxidoreductase delta subunit: porD (MLASG1_1043); pyruvate ferredoxin oxidoreductase gamma subunit: porC (MLASG1_1044); 2-oxoglutarate/2-oxoacid ferredoxin oxidoreductase subunit alpha: korA (MLASG1_1178); 2-oxoglutarate/2-oxoacid ferredoxin oxidoreductase subunit beta: korB (MLASG1_0152).
2) Pyruvate <=> Oxaloacetate. ATP + Pyruvate + HCO3- <=> ADP + Orthophosphate + Oxaloacetate (R00344, EC 6.4.1.1). Catalysed by pyruvate carboxylase subunit A: accC (MLASG1_0602); pyruvate carboxylase subunit B: pycB (MLASG1_0603).
3) Oxaloacetate <=> (S)-Malate. (S)-Malate + NAD+ <=> Oxaloacetate + NADH + H+ (R00342, EC 1.1.1.37). Catalysed by malate dehydrogenase: mdh (MLASG1_1595).
4) (S)-Malate <=> Fumarate. (S)-Malate <=> Fumarate + H2O (R01082, EC 4.2.1.2). Catalysed by fumarate hydratase subunit alpha: MLASG1_0643; fumarate hydratase subunit beta: MLASG1_1389.
5) Fumarate <=> Succinate. Fumarate + Coenzyme M + Coenzyme B <=> Succinate + Coenzyme M 7-mercaptoheptanoylthreonine-phosphate heterodisulfide (R10660, EC 1.3.4.1). Catalysed by fumarate reductase (CoM/CoB) subunit A: MLASG1_0610; fumarate reductase (CoM/CoB) subunit B: MLASG1_0788.
6) Succinate <=> Succinyl-CoA. ATP + Succinate + CoA <=> ADP + Orthophosphate + Succinyl-CoA (R00405, EC 6.2.1.5). Catalysed by succinyl-CoA synthetase alpha subunit: sucD (MLASG1_0488); succinyl-CoA synthetase beta subunit: sucC (MLASG1_0061).
7) Succinyl-CoA <=> 2-Oxoglutarate. 2 Reduced ferredoxin + Succinyl-CoA + CO2 + 2 H+ <=> 2 Oxidized ferredoxin + 2-Oxoglutarate + CoA (R01197, EC 1.2.7.11, 1.2.7.3). Catalysed by 2-oxoglutarate/2-oxoacid ferredoxin oxidoreductase subunit alpha: korA; 2-oxoglutarate/2-oxoacid ferredoxin oxidoreductase subunit beta: korB; 2-oxoglutarate ferredoxin oxidoreductase subunit delta: MLASG1_1326; 2-oxoglutarate ferredoxin oxidoreductase subunit gamma: korC (MLASG1_0153).

Reaction sequence 9
1) Chorismate <=> Anthranilate. Chorismate + Ammonia <=> Anthranilate + Pyruvate + H2O (R00985, EC 4.1.3.27). Catalysed by anthranilate synthase component I: trpE (MLASG1_1170); anthranilate synthase component II: trpG (MLASG1_0037). Alternatively: Chorismate + L-Glutamine <=> Anthranilate + Pyruvate + L-Glutamate (R00986, EC 4.1.3.27). Catalysed by anthranilate synthase component I: trpE; anthranilate synthase component II: trpG.
2) Anthranilate <=> N-(5-Phospho-D-ribosyl)anthranilate. N-(5-Phospho-D-ribosyl)anthranilate + Diphosphate <=> Anthranilate + 5-Phospho-alpha-D-ribose 1-diphosphate (R01073, EC 2.4.2.18). Catalysed by anthranilate phosphoribosyltransferase: trpD (MLASG1_0041).
3) N-(5-Phospho-D-ribosyl)anthranilate <=> 1-(2-Carboxyphenylamino)-1-deoxy-D-ribulose 5-phosphate (R03509, EC 5.3.1.24). Catalysed by phosphoribosylanthranilate isomerase: trpF (MLASG1_1396).
4) 1-(2-Carboxyphenylamino)-1-deoxy-D-ribulose 5-phosphate <=> Indoleglycerol phosphate. 1-(2-Carboxyphenylamino)-1-deoxy-D-ribulose 5-phosphate <=> Indoleglycerol phosphate + CO2 + H2O (R03508, EC 4.1.1.48). Catalysed by indole-3-glycerol phosphate synthase: trpC (MLASG1_1236).
5) Indoleglycerol phosphate <=> L-Tryptophan. L-Serine + Indoleglycerol phosphate <=> L-Tryptophan + D-Glyceraldehyde 3-phosphate + H2O (R02722, EC 4.2.1.20). Catalysed by tryptophan synthase alpha chain: trpA (MLASG1_1154); tryptophan synthase beta chain: trpB (MLASG1_1155).

Reaction sequence 10
1) L-Glutamate <=> N-Acetyl-L-glutamate. Acetyl-CoA + L-Glutamate <=> CoA + N-Acetyl-L-glutamate (R00259, EC 2.3.1.1). Catalysed by glutamate N-acetyltransferase / amino-acid N-acetyltransferase: argJ (MLASG1_1565).
2) N-Acetyl-L-glutamate <=> N-Acetyl-L-glutamate 5-phosphate. ATP + N-Acetyl-L-glutamate <=> ADP + N-Acetyl-L-glutamate 5-phosphate (R02649, EC 2.7.2.8). Catalysed by acetylglutamate kinase: argB (MLASG1_0673).
3) N-Acetyl-L-glutamate 5-phosphate <=> N-Acetyl-L-glutamate 5-semialdehyde. N-Acetyl-L-glutamate 5-semialdehyde + Orthophosphate + NADP+ <=> N-Acetyl-L-glutamate 5-phosphate + NADPH + H+ (R03443, EC 1.2.1.38). Catalysed by N-acetyl-gamma-glutamyl-phosphate reductase: argC (MLASG1_1278).
4) N-Acetyl-L-glutamate 5-semialdehyde <=> N-Acetylornithine. N-Acetylornithine + 2-Oxoglutarate <=> N-Acetyl-L-glutamate 5-semialdehyde + L-Glutamate (R02283, EC 2.6.1.11). Catalysed by acetylornithine/N-succinyldiaminopimelate aminotransferase: argD (MLASG1_1604).
5) N-Acetylornithine <=> L-Ornithine. N-Acetylornithine + H2O <=> Acetate + L-Ornithine (R00669, EC 3.5.1.16). Catalysed by acetylornithine deacetylase: MLASG1_0681. Alternatively: N-Acetylornithine + L-Glutamate <=> L-Ornithine + N-Acetyl-L-glutamate (R02282, EC 2.3.1.35). Catalysed by glutamate N-acetyltransferase / amino-acid N-acetyltransferase: argJ.

Reaction sequence 11
1) L-Aspartate <=> 4-Phospho-L-aspartate. Reaction R00480 (MLASG1_0979), as in step 1 of reaction sequence 6.
2) 4-Phospho-L-aspartate <=> L-Aspartate 4-semialdehyde. Reaction R02291 (asd), as in step 2 of reaction sequence 6.
3) L-Aspartate 4-semialdehyde <=> L-Homoserine. L-Homoserine + NAD+ <=> L-Aspartate 4-semialdehyde + NADH + H+ (R01773, EC 1.1.1.3). Catalysed by homoserine dehydrogenase: hom (MLASG1_0021). Alternatively: L-Homoserine + NADP+ <=> L-Aspartate 4-semialdehyde + NADPH + H+ (R01775, EC 1.1.1.3). Catalysed by homoserine dehydrogenase: hom.
4) L-Homoserine <=> O-Phospho-L-homoserine. ATP + L-Homoserine <=> ADP + O-Phospho-L-homoserine (R01771, EC 2.7.1.39). Catalysed by homoserine kinase: thrB (MLASG1_0317).
5) O-Phospho-L-homoserine <=> L-Threonine. O-Phospho-L-homoserine + H2O <=> L-Threonine + Orthophosphate (R01466, EC 4.2.3.1). Catalysed by threonine synthase: thrC (MLASG1_1323).

Reaction sequence 12
1) 5-Amino-6-(1-D-ribitylamino)uracil <=> 5-Amino-5-(4-hydroxybenzyl)-6-(D-ribitylimino)-5,6-dihydrouracil. 5-Amino-6-(1-D-ribitylamino)uracil + L-Tyrosine + S-Adenosyl-L-methionine <=> 5-Amino-5-(4-hydroxybenzyl)-6-(D-ribitylimino)-5,6-dihydrouracil + Iminoglycine + L-Methionine + 5'-Deoxyadenosine (R12161, EC 2.5.1.147). Catalysed by 5-amino-6-(D-ribitylamino)uracil---L-tyrosine 4-hydroxyphenyl transferase: cofH (MLASG1_0187).
2) 5-Amino-5-(4-hydroxybenzyl)-6-(D-ribitylimino)-5,6-dihydrouracil <=> 7,8-Didemethyl-8-hydroxy-5-deazariboflavin. 5-Amino-5-(4-hydroxybenzyl)-6-(D-ribitylimino)-5,6-dihydrouracil + S-Adenosyl-L-methionine <=> 7,8-Didemethyl-8-hydroxy-5-deazariboflavin + Ammonia + L-Methionine + 5'-Deoxyadenosine (R12162, EC 4.3.1.32). Catalysed by 7,8-didemethyl-8-hydroxy-5-deazariboflavin synthase: cofG (MLASG1_0094).
3) New starting compound: (2S)-2-Phospholactate <=> (2S)-Lactyl-2-diphospho-5'-guanosine. (2S)-2-Phospholactate + GTP <=> (2S)-Lactyl-2-diphospho-5'-guanosine + Diphosphate (R09397, EC 2.7.7.68). Catalysed by 2-phospho-L-lactate/phosphoenolpyruvate guanylyltransferase: cofC (MLASG1_0836).
4) (2S)-Lactyl-2-diphospho-5'-guanosine + 7,8-Didemethyl-8-hydroxy-5-deazariboflavin <=> Coenzyme F420-0. 7,8-Didemethyl-8-hydroxy-5-deazariboflavin + (2S)-Lactyl-2-diphospho-5'-guanosine <=> Coenzyme F420-0 + GMP (R09398, EC 2.7.8.28). Catalysed by LPPG:FO 2-phospho-L-lactate transferase: cofD (MLASG1_0497).
5) Coenzyme F420-0 <=> Coenzyme F420-1. Coenzyme F420-0 + GTP + L-Glutamate <=> Coenzyme F420-1 + GDP + Orthophosphate (R09399, EC 6.3.2.31). Catalysed by coenzyme F420-0:L-glutamate ligase / coenzyme F420-1:gamma-L-glutamate ligase: cofE (MLASG1_1416).
6) Coenzyme F420-1 <=> Coenzyme F420. Coenzyme F420-1 + GTP + L-Glutamate <=> Coenzyme F420 + GDP + Orthophosphate (R09400, EC 6.3.2.34). Catalysed by coenzyme F420-0:L-glutamate ligase / coenzyme F420-1:gamma-L-glutamate ligase: cofE.

Reaction sequence 13 (genes listed for only part of it)
1) Uridine <=> alpha-D-Ribose 1-phosphate. Reaction R01876. No gene is listed for this step.

Name of this pathway: Metabolic pathways - Methanocaldococcus lauensis SG1
KEGG pathway mesa01100
Class: Pathway map
